Lipopolysaccharide Biosynthesis / Recycling in Simkania negevensis Z
Subsystem of KBase model GCF_000237205.1, a genome-scale metabolic model of Simkania negevensis Z. It holds 10 reactions and 1 gene.
The model file names no subsystems; reactions are grouped by the subsystem or pathway that their identifiers have in BiGG, VMH, KEGG or MetaCyc, so a group may be only a fragment of its pathway.

- ATP + heptosyl-heptosyl-kdo2-lipidA => ADP + 4 H+ + phospho-heptosyl-heptosyl-kdo2-lipidA in the cytosol. LPS heptose kinase I (LPS core synthesis), no gene assigned.
- ADP-L-glycero-D-manno-heptose + phospho-heptosyl-heptosyl-kdo2-lipidA <=> ADP + heptosyl-phospho-heptosyl-heptosyl-kdo2-lipidA in the cytosol. heptosyltransferase III (LPS core synthesis), encoded by SNE_RS09950.
- ATP + heptosyl-phospho-heptosyl-heptosyl-kdo2-lipidA => ADP + H+ + phospho-heptosyl-phospho-heptosyl-heptosyl-kdo2-lipidA in the cytosol. LPS heptose kinase II (LPS core synthesis), no gene assigned.
- CMP-KDO + phospho-heptosyl-phospho-heptosyl-heptosyl-kdo2-lipidA => CMP + H+ + kdo-phospho-heptosyl-phospho-heptosyl-heptosyl-kdo2-lipidA in the cytosol. 3-deoxy-D-manno-octulosonic acid transferase III (LPS core biosynthesis), no gene assigned.
- 4 H+ + dTDP-rhamnose + kdo-phospho-heptosyl-phospho-heptosyl-heptosyl-kdo2-lipidA => dTDP + inner core oligosaccharide lipid A in the cytosol. rhamnosyltransferase I (LPS core biosynthesis), no gene assigned.
- UDP-glucose + inner core oligosaccharide lipid A => UDP + 4 H+ + glucosyl-inner core oligosaccharide lipid A in the cytosol. glucosyltransferase I (LPS core synthesis), no gene assigned.
- UDP-glucose + glucosyl-inner core oligosaccharide lipid A => UDP + galactosyl-glucosyl-inner core oligosaccharide lipid A in the cytosol. galactosyltransferase I (LPS core synthesis), no gene assigned.
- UDP-glucose + galactosyl-glucosyl-inner core oligosaccharide lipid A => UDP + glucosyl-galactosyl-glucosyl-inner core oligosaccharide lipid A in the cytosol. glucosyltransferase II (LPS core synthesis), no gene assigned.
- UDP-glucose + glucosyl-galactosyl-glucosyl-inner core oligosaccharide lipid A => UDP + glucosyl-glucosyl-galactosyl-glucosyl-inner core oligosaccharide lipid A in the cytosol. glucosyltransferase III (LPS core synthesis), no gene assigned.
- ADP-L-glycero-D-manno-heptose + glucosyl-glucosyl-galactosyl-glucosyl-inner core oligosaccharide lipid A => ADP + core oligosaccharide lipid A in the cytosol. heptosyltransferase IV (LPS core synthesis), no gene assigned.